Th17_Cell_SpecificModel (HelikarLab/COMO): Starch and sucrose metabolism
Organism: Homo sapiens
31 reactions and 22 genes.

reaction | equation | compartment | EC | gene rule | PMID
MLTG1ly: Maltodextrin Glucosidase (Maltotriose), Lysosomal | Water + Maltotriose → D-Glucose + Maltose | lysosome | 3.2.1.20 | GAA | -
MALTly: Alpha-Glucosidase, Lysosomal | Water + Maltose → 2 D-Glucose | lysosome | 3.2.1.20 | GAA | -
RE0915C: Alpha-Amylase | Water + Maltotetraose ⇌ D-Fructose + Maltotriose | cytoplasm | 3.2.1.1 | - | -
RE0958C: Alpha-Amylase | Maltodecaose + Water ⇌ Maltononaose + D-Fructose | cytoplasm | 3.2.1.1 | - | -
HMR_8570: Alpha-Amylase | Maltononaose + 2 Water → Maltoheptaose + 2 D-Fructose | cytoplasm | 3.2.1.1 | LYZL1 or AMY1B or AMY1C or AMY1A or AMY2B or AMY2A | -
HMR_8572: Alpha-Amylase | Maltoheptaose + Water → Maltohexaose + D-Fructose | cytoplasm | 3.2.1.1 | LYZL1 or AMY1B or AMY1C or AMY1A or AMY2B or AMY2A | -
HMR_8574: Alpha-Amylase | Maltohexaose + Water → Maltopentaose + D-Fructose | cytoplasm | 3.2.1.1 | LYZL1 or AMY1B or AMY1C or AMY1A or AMY2B or AMY2A | -
HMR_8576: Alpha-Amylase | Maltopentaose + Water → Maltotetraose + D-Fructose | cytoplasm | 3.2.1.1 | LYZL1 or AMY1B or AMY1C or AMY1A or AMY2B or AMY2A | -
HMR_8578: Alpha-Amylase | Maltotetraose + Water → D-Fructose + Maltotriose | cytoplasm | 3.2.1.1 | LYZL1 or AMY1B or AMY1C or AMY1A or AMY2B or AMY2A | -
HMR_8580: Alpha-Amylase | Water + Maltotriose → D-Fructose + Maltose | cytoplasm | 3.2.1.1 | LYZL1 or AMY1B or AMY1C or AMY1A or AMY2B or AMY2A | -
HMR_8582: Alpha-Amylase | Water + Maltose → 2 D-Fructose | cytoplasm | 3.2.1.1 | LYZL1 or AMY1B or AMY1C or AMY1A or AMY2B or AMY2A | -
MALT: Alpha-Glucosidase | Water + Maltose → 2 D-Glucose | cytoplasm | 3.2.1.20 | MGAM or GAA or GANC | -
RE0944E: Alpha-Amylase | Water + Maltoheptaose ⇌ D-Glucose + Maltohexaose | extracellular | 3.2.1.1 | AMY1A or AMY1B or AMY1C or AMY2A or AMY2B or LYZL1 | -
RE0915E: Alpha-Amylase | Water + Maltotetraose ⇌ D-Glucose + Maltotriose | extracellular | 3.2.1.1 | AMY2B or LYZL1 or AMY1A or AMY1B or AMY1C or AMY2A | -
RE0926E: Alpha-Amylase | Water + Maltopentaose ⇌ D-Glucose + Maltotetraose | extracellular | 3.2.1.1 | AMY1A or AMY1B or AMY1C or AMY2A or AMY2B or LYZL1 | -
RE0935E: Alpha-Amylase | Water + Maltohexaose ⇌ D-Glucose + Maltopentaose | extracellular | 3.2.1.1 | AMY1A or AMY1B or AMY1C or AMY2A or AMY2B or LYZL1 | -
RE0958E: Alpha-Amylase | Maltodecaose + Water ⇌ Maltononaose + D-Glucose | extracellular | 3.2.1.1 | AMY1A or AMY1B or AMY1C or AMY2A or AMY2B or LYZL1 | -
HMR_8571: Alpha-Amylase | Maltononaose + 2 Water → Maltoheptaose + 2 D-Glucose | extracellular | 3.2.1.1 | LYZL1 or AMY1B or AMY1C or AMY1A or AMY2B or AMY2A | -
HMR_8573: Alpha-Amylase | Maltoheptaose + Water → Maltohexaose + D-Glucose | extracellular | 3.2.1.1 | LYZL1 or AMY1B or AMY1C or AMY1A or AMY2B or AMY2A | -
HMR_8575: Alpha-Amylase | Maltohexaose + Water → Maltopentaose + D-Glucose | extracellular | 3.2.1.1 | LYZL1 or AMY1B or AMY1C or AMY1A or AMY2B or AMY2A | -
HMR_8577: Alpha-Amylase | Maltopentaose + Water → Maltotetraose + D-Glucose | extracellular | 3.2.1.1 | LYZL1 or AMY1B or AMY1C or AMY1A or AMY2B or AMY2A | -
HMR_8579: Alpha-Amylase | Maltotetraose + Water → D-Glucose + Maltotriose | extracellular | 3.2.1.1 | LYZL1 or AMY1B or AMY1C or AMY1A or AMY2B or AMY2A | -
TREH: Alpha, Alpha-Trehalase | Water + Trehalose → 2 D-Glucose | cytoplasm | 3.2.1.28 | PGGHG or TREH | -
UDPGD: UDPglucose 6-Dehydrogenase | Water + 2 Nicotinamide Adenine Dinucleotide + Uridine-5'-Diphosphate-Glucose → 3 Proton + 2 Nicotinamide Adenine Dinucleotide - Reduced + Uridine-5'-Diphosphate-Glucuronate | cytoplasm | 1.1.1.22 | UGDH | -
GGNG: Glycogenin Self-Glucosylation | Tyr-194 Of Apo-Glycogenin Protein (Primer For Glycogen Synthesis) + 8 Uridine-5'-Diphosphate-Glucose → Primed Glycogenin (Glycogenin-8[1,4-Glc]) + 8 Proton + 8 Uridine Diphosphate | cytoplasm | - | ((GYG2) and (GYS2)) or ((GYS2) and (GYG1)) or ((GYS1) and (GYG1)) or ((GYG2) and (GYS1)) | -
GLGNS1: Glycogen Synthase (Ggn -> Glygn1) | Primed Glycogenin (Glycogenin-8[1,4-Glc]) + 3 Uridine-5'-Diphosphate-Glucose → Glycogen, Structure 1 (Glycogenin-11[1,4-Glc]) + 3 Proton + 3 Uridine Diphosphate | cytoplasm | 2.4.1.11 | ((GYG2) and (GYS1)) or ((GYS2) and (GYG1)) or ((GYS1) and (GYG1)) or ((GYG2) and (GYS2)) | -
GLBRAN: 1, 4-Alpha-Glucan Branching Enzyme (Glygn1 -> Glygn2) | Glycogen, Structure 1 (Glycogenin-11[1,4-Glc]) → Glycogen, Structure 2 (Glycogenin-1,6-{7[1,4-Glc], 4[1,4-Glc]}) | cytoplasm | 2.4.1.18 | GBE1 | -
GLPASE1: Glycogen Phosphorylase (Glygn2 -> Dxtrn) | Glycogen, Structure 2 (Glycogenin-1,6-{7[1,4-Glc], 4[1,4-Glc]}) + 3 Orthophosphate → Phosphorylase-Limit Dextrin (Glycogenin-1,6{4[1,4-Glc], 4[1,4-Glc]}) + 3 D-Glucose 1-Phosphate | cytoplasm | 2.4.1.1 | PYGB or PYGM or PYGL | -
GLDBRAN: Glycogen Debranching Enzyme | Phosphorylase-Limit Dextrin (Glycogenin-1,6{4[1,4-Glc], 4[1,4-Glc]}) + Water → D-Glucose + Glycogen, Structure 3 (Glycogenin-7[1,4-Glc]) | cytoplasm | 3.2.1.33 | AGL | -
GLPASE2: Glycogen Phosphorylase (Amyls -> Glc-D) | Glycogen, Structure 3 (Glycogenin-7[1,4-Glc]) + 7 Water → Tyr-194 Of Apo-Glycogenin Protein (Primer For Glycogen Synthesis) + 7 D-Glucose | cytoplasm | 2.4.1.1 | PYGB or PYGL or PYGM | -
HMR_8585: 3-Phospho-D-Glyceroyl-Phosphate:Alpha-D-Glucose-1-Phosphate 6-Phosphotransferase | 3-Phospho-D-Glyceroyl Phosphate + D-Glucose 1-Phosphate → 3-Phospho-D-Glycerate + D-Glucose 1,6-Bisphosphate | cytoplasm | 2.7.1.106 | PGM2L1 | -